One subsystem of Generated by homology with MetaCyc database (JunGeng/Microbiota-D3), a genome-scale metabolic model of an organism or community that the file does not name: 4 reactions and 4 genes.

- D-glyceraldehyde 3-phosphate + NAD+ + phosphate ⇌ 3-phospho-D-glyceroyl-phosphate + NADH + H+ in the system. glyceraldehyde-3-phosphate dehydrogenase;NAD-dependent glyceraldehyde-3-phosphate dehydrogenase;NAD+-dependent glyceraldehyde-3-phosphate dehydrogenase;glyceraldehyde 3-phosphate dehydrogenase (EC 1.2.1.12), encoded by WP_004846406.1. Rhea 10303; KEGG R01061.
- ATP + 3-phospho-D-glycerate ⇌ ADP + 3-phospho-D-glyceroyl-phosphate in the system. phosphoglycerate kinase;3-phosphoglycerate kinase (EC 2.7.2.3), encoded by WP_009242573.1. Rhea 14804; KEGG R01512.
- 2-phospho-D-glycerate ⇌ phosphoenolpyruvate + H2O in the system. enolase;phosphoglycerate enolase;phosphopyruvate hydratase (EC 4.2.1.11), encoded by WP_004846107.1. Rhea 10167; KEGG R00658.
- ADP + phosphoenolpyruvate + H+ → ATP + pyruvate in the system. pyruvate kinase (EC 2.7.1.40), encoded by WP_004846397.1. Rhea 18157; KEGG R00200.

Genes: WP_004846406.1, WP_004846107.1, WP_009242573.1, WP_004846397.1

Subsystem: Entner-Doudoroff pathway I